A KEGG organism pathway
Organism: Yersinia pestis Angola (Prokaryotes > Bacteria > Enterobacteria > Yersinia)
Projected from a reference pathway through KEGG orthologs, so not all of it need apply to this organism.

Reaction sequence 1 (genes listed for only part of it):
1. 3,4-Dihydroxyphenylacetate <=> 2-Hydroxy-5-carboxymethylmuconate semialdehyde. 3,4-Dihydroxyphenylacetate + Oxygen <=> 2-Hydroxy-5-carboxymethylmuconate semialdehyde (R03303, EC 1.13.11.15). Catalysed by 3,4-dihydroxyphenylacetate 2,3-dioxygenase: hpaD (YpAngola_A1645).
2. 2-Hydroxy-5-carboxymethylmuconate semialdehyde <=> 5-Carboxymethyl-2-hydroxymuconate. 2-Hydroxy-5-carboxymethylmuconate semialdehyde + NAD+ + H2O <=> 5-Carboxymethyl-2-hydroxymuconate + NADH + H+ (R04418, EC 1.2.1.60). Catalysed by 5-carboxymethyl-2-hydroxymuconic-semialdehyde dehydrogenase: hpaE (YpAngola_A1646).
3. 5-Carboxymethyl-2-hydroxymuconate <=> 5-Carboxy-2-oxohept-3-enedioate (R04379, EC 5.3.3.10). Catalysed by 5-carboxymethyl-2-hydroxymuconate isomerase: hpaF (YpAngola_A1644).
4. 5-Carboxy-2-oxohept-3-enedioate => 2-Hydroxyhepta-2,4-dienedioate. Reaction R04380. No gene is listed for this step.
5. 2-Hydroxyhepta-2,4-dienedioate <=> 2-Oxohept-3-enedioate. Reaction R04134. No gene is listed for this step.

Further reactions:
L-Tyrosine <=> 3-(4-Hydroxyphenyl)pyruvate. L-Tyrosine + 2-Oxoglutarate <=> 3-(4-Hydroxyphenyl)pyruvate + L-Glutamate (R00734, EC 2.6.1.1, 2.6.1.57, 2.6.1.9). Catalysed by aspartate aminotransferase: YpAngola_A1976; histidinol-phosphate aminotransferase: hisC (YpAngola_A3171); aromatic-amino-acid transaminase: tyrB (YpAngola_A0753).
3,4-Dihydroxy-L-phenylalanine => Dopamine. 3,4-Dihydroxy-L-phenylalanine <=> Dopamine + CO2 (R02080, EC 4.1.1.28). Catalysed by aromatic-L-amino-acid/L-tryptophan decarboxylase: YpAngola_A1334.
L-Tyrosine => Tyramine. L-Tyrosine <=> Tyramine + CO2 (R00736, EC 4.1.1.28). Catalysed by aromatic-L-amino-acid/L-tryptophan decarboxylase: YpAngola_A1334.
4-Hydroxyphenylacetate => 3,4-Dihydroxyphenylacetate. 4-Hydroxyphenylacetate + Oxygen + NADH + H+ <=> 3,4-Dihydroxyphenylacetate + NAD+ + H2O (R02698, EC 1.14.14.9). Catalysed by 4-hydroxyphenylacetate 3-monooxygenase: hpaB (YpAngola_A1640); flavin reductase (NADH): hpaC (YpAngola_A1639).
2-Hydroxyhepta-2,4-dienedioate => 2,4-Dihydroxyhept-2-enedioate. 2-Hydroxyhepta-2,4-dienedioate + H2O <=> 2,4-Dihydroxyhept-2-enedioate (R06897, EC 4.2.1.-). Catalysed by 2-oxo-hept-3-ene-1,7-dioate hydratase: hpaH (YpAngola_A1643).
2,4-Dihydroxyhept-2-enedioate => Succinate semialdehyde. Succinate semialdehyde + Pyruvate <=> 2,4-Dihydroxyhept-2-enedioate (R01647, EC 4.1.2.52). Catalysed by 4-hydroxy-2-oxoheptanedioate aldolase: hpaI (YpAngola_A1642).
Succinate semialdehyde => Succinate. Succinate semialdehyde + NAD+ + H2O <=> Succinate + NADH + H+ (R00713, EC 1.2.1.16). Catalysed by succinate-semialdehyde dehydrogenase / glutarate-semialdehyde dehydrogenase: YpAngola_A1516.
Succinate semialdehyde => Succinate. Succinate semialdehyde + NADP+ + H2O <=> Succinate + NADPH + H+ (R00714, EC 1.2.1.16, 1.2.1.79). Catalysed by succinate-semialdehyde dehydrogenase / glutarate-semialdehyde dehydrogenase: YpAngola_A1516.
2-Oxohept-3-enedioate => 2,4-Dihydroxyhept-2-enedioate. 2-Oxohept-3-enedioate + H2O <=> 2,4-Dihydroxyhept-2-enedioate (R04132, EC 4.2.1.-). Catalysed by 2-oxo-hept-3-ene-1,7-dioate hydratase: hpaH.
3-Hydroxyphenylacetate => 3,4-Dihydroxyphenylacetate. 3-Hydroxyphenylacetate + Oxygen + NADH + H+ <=> 3,4-Dihydroxyphenylacetate + NAD+ + H2O (R03299, EC 1.14.14.9). Catalysed by 4-hydroxyphenylacetate 3-monooxygenase: hpaB; flavin reductase (NADH): hpaC.
3,4-Dihydroxyphenylethyleneglycol <=> 3,4-Dihydroxymandelaldehyde. 3,4-Dihydroxyphenylethyleneglycol + NAD+ <=> 3,4-Dihydroxymandelaldehyde + NADH + H+ (R04880, EC 1.1.1.1). Catalysed by S-(hydroxymethyl)glutathione dehydrogenase / alcohol dehydrogenase: YpAngola_A3011; acetaldehyde dehydrogenase / alcohol dehydrogenase: adhE (YpAngola_A2165).

This pathway is Tyrosine metabolism - Yersinia pestis Angola.
KEGG pathway ypg00350
Class: Metabolism > Amino acid metabolism
